# Cardiolipin Biosynthesis CL(12:0/i-17:0/20:0/20:0) (PW196125)

Organism: Homo sapiens
Category: Metabolic

## Summary
Cardiolipin (CL) is an important component of the inner mitochondrial membrane where it constitutes about 20% of the total lipid composition. It is essential for the optimal function of numerous enzymes that are involved in mitochondrial energy metabolism (Wikipedia). Cardiolipin biosynthesis occurs mainly in the mitochondria, but there also exists an alternative synthesis route for CDP-diacylglycerol that takes place in the endoplasmic reticulum. This second route may supplement this pathway. All membrane-localized enzymes are coloured dark green in the image. First, dihydroxyacetone phosphate (or glycerone phosphate) from glycolysis is used by the cytosolic enzyme glycerol-3-phosphate dehydrogenase [NAD(+)] to synthesize sn-glycerol 3-phosphate. Second, the mitochondrial outer membrane enzyme glycerol-3-phosphate acyltransferase esterifies an acyl-group to the sn-1 position of sn-glycerol 3-phosphate to form 1-acyl-sn-glycerol 3-phosphate (lysophosphatidic acid or LPA). Third, the enzyme 1-acyl-sn-glycerol-3-phosphate acyltransferase converts LPA into phosphatidic acid (PA or 1,2-diacyl-sn-glycerol 3-phosphate) by esterifying an acyl-group to the sn-2 position of the glycerol backbone. PA is then transferred to the inner mitochondrial membrane to continue cardiolipin synthesis. Fourth, magnesium-dependent phosphatidate cytidylyltransferase catalyzes the conversion of PA into CDP-diacylglycerol. Fifth, CDP-diacylglycerol--glycerol-3-phosphate 3-phosphatidyltransferase synthesizes phosphatidylglycerophosphate (PGP). Sixth, phosphatidylglycerophosphatase and protein-tyrosine phosphatase dephosphorylates PGP to form phosphatidylglycerol (PG). Last, cardiolipin synthase catalyzes the synthesis of cardiolipin by transferring a phosphatidyl group from a second CDP-diacylglycerol to PG. It requires a divalent metal cation cofactor.

## Reactions among these elements
1. Dihydroxyacetone phosphate + NADH => Glycerol 3-phosphate + NAD; catalysed by Glycerol-3-phosphate dehydrogenase [NAD(+)], cytoplasmic (GPD1)
2. Lauroyl-CoA + Glycerol 3-phosphate => Coenzyme A + LysoPA(12:0/0:0); catalysed by Glycerol-3-phosphate acyltransferase (GPAM), glycerol-3-phosphate acyltransferase

## Proteins
Glycerol-3-phosphate dehydrogenase [NAD(+)], cytoplasmic (GPD1, P21695); 1-Acyl-sn-glycerol-3-phosphate acyltransferase epsilon (AGPAT5, Q9NUQ2); Phosphatidate cytidylyltransferase 2 (CDS2, O95674); CDP-diacylglycerol--glycerol-3-phosphate 3-phosphatidyltransferase, mitochondrial (PGS1, Q32NB8); Phosphatidylglycerophosphatase and protein-tyrosine phosphatase 1 (PTPMT1, Q8WUK0); Cardiolipin synthase (CRLS1, Q9UJA2); Glycerol-3-phosphate acyltransferase

## Genes in the diagram
GPAM

## Metabolites
CDP-DG(20:0/20:0); Coenzyme A; Cytidine monophosphate; Cytidine triphosphate; Dihydroxyacetone phosphate; Glycerol 3-phosphate; Hydrogen Ion; Isoheptadecanoyl-CoA; Lauroyl-CoA; LysoPA(12:0/0:0); NAD; NADH; PG(16:0/16:0); Phosphate; Pyrophosphate; Water

## References
PMID 16678169, PMID 21173190, PMID 22409430, PMID 18238778, PMID 16460752